One subsystem of 35814.53 (emmamglass/ProbioticsAndWomensHealth), a genome-scale metabolic model of Bordetella holmesii: 10 reactions and 9 genes.
The model file names no subsystems; reactions are grouped by the subsystem or pathway that their identifiers have in BiGG, VMH, KEGG or MetaCyc, so a group may be only a fragment of its pathway.
The model names genes by KEGG entries, such as bho:D560_2044. These are probably homologs, not this organism's own genes.

1. 5-Amino-6-(5-Phosphoribitylamino)Uracil:Nadp+ 1'-Oxidoreductase, EC 1.1.1.193
   5-Amino-6--5-phosphoribitylaminouracil + NADP <=> NADPH + H+ + 5-Amino-6--5-phosphoribosylaminouracil  (cytosol)
   Genes: bho:D560_2044

2. GTP 7,8-8,9-dihydrolase (diphosphate-forming), EC 3.5.4.25
   3 H2O + GTP => PPi + Formate + 3 H+ + 2,5-Diamino-6-(5'-phosphoribosylamino)-4-pyrimidineone  (cytosol)
   Genes: arn:CGK93_10245 or bho:D560_0384

3. 2,5-Diamino-6-hydroxy-4-(5-phosphoribosylamino)-pyrimidine 2-aminohydrolase, EC 3.5.4.26
   2,5-Diamino-6-(5'-phosphoribosylamino)-4-pyrimidineone + H2O + H+ => 5-Amino-6--5-phosphoribosylaminouracil + NH3  (cytosol)
   Genes: bho:D560_2044

4. 3,4-Dihydroxy-2-butanone 4-phosphate synthase, EC 4.1.99.12
   D-Ribulose5-phosphate => Formate + H+ + 3-4-dihydroxy-2-butanone4-phosphate  (cytosol)
   Genes: bhm:D558_1344 or bho:D560_0384

5. 5-amino-6-(D-ribitylamino)uracil butanedionetransferase, EC 2.5.1.78
   4--1-D-Ribitylamino-5-aminouracil + 3-4-dihydroxy-2-butanone4-phosphate => 6-7-Dimethyl-8--1-D-ribityllumazine + 2 H2O + Phosphate + H+  (cytosol)
   Genes: bho:D560_0383

6. 6,7-Dimethyl-8-(1-D-ribityl)lumazine:6,7-dimethyl-8-(1-D-ribityl), EC 2.5.1.9
   H+ + 2 6-7-Dimethyl-8--1-D-ribityllumazine => Riboflavin + 4--1-D-Ribitylamino-5-aminouracil  (cytosol)
   Genes: bho:D560_2045

7. ATP:riboflavin 5'-phosphotransferase, EC 2.7.1.26
   ATP + Riboflavin <=> ADP + FMN  (cytosol)
   Genes: sbr:SY1_23010 or bho:D560_3275

8. Fmn Hydrolase, EC 3.1.3.-, 3.1.3.102, 3.1.3.2
   H2O + FMN => Riboflavin + Phosphate + H+  (cytosol)
   Genes: bhm:D558_3805

9. ATP:FMN adenylyltransferase, EC 2.7.7.2
   ATP + FMN => PPi + FAD  (cytosol)
   Genes: sbr:SY1_23010 or bho:D560_3275

10. Hydroquinone:oxygen oxidoreductase, EC 1.14.18.1
   O2 + 2 Quinol => 2 Chinone + 2 H2O  (cytosol)

Subsystem: Riboflavin metabolism